A KEGG organism pathway
Organism: Clostridium botulinum F Langeland (Prokaryotes > Bacteria > Clostridia > Clostridium)
Projected from a reference pathway through KEGG orthologs, so not all of it need apply to this organism.

## Reactions
* Hexanoyl-CoA => trans-Hex-2-enoyl-CoA. Hexanoyl-CoA + FAD <=> trans-Hex-2-enoyl-CoA + FADH2 (R04751, EC 1.3.8.1). Catalysed by butyryl-CoA dehydrogenase: bcd (CLI_3338).
* 3-Oxohexanoyl-CoA <=> Butanoyl-CoA + Acetyl-CoA. Acetyl-CoA + Butanoyl-CoA <=> CoA + 3-Oxohexanoyl-CoA (R01177, EC 2.3.1.9). Catalysed by acetyl-CoA C-acetyltransferase: CLI_3339.
* Butanoyl-CoA => Crotonoyl-CoA. Butanoyl-CoA + FAD <=> FADH2 + Crotonoyl-CoA (R01175, EC 1.3.8.1). Catalysed by butyryl-CoA dehydrogenase: bcd.
* Acetoacetyl-CoA <=> Acetyl-CoA. 2 Acetyl-CoA <=> CoA + Acetoacetyl-CoA (R00238, EC 2.3.1.9). Catalysed by acetyl-CoA C-acetyltransferase: CLI_3339.
* Primary alcohol <=> Aldehyde. Primary alcohol + NAD+ <=> Aldehyde + NADH + H+ (R00623, EC 1.1.1.1). Catalysed by acetaldehyde dehydrogenase / alcohol dehydrogenase: adhE (CLI_0416).
* Aldehyde <=> Fatty acid. Aldehyde + NAD+ + H2O <=> Fatty acid + NADH + H+ (R00631, EC 1.2.1.3). Catalysed by aldehyde dehydrogenase (NAD+): CLI_1188.

The pathway described above: Fatty acid degradation - Clostridium botulinum F Langeland
KEGG pathway cbf00071
Class: Metabolism > Lipid metabolism
